Organism: Bos taurus
Category: Metabolic

## Summary
A triglyceride (TG, triacylglycerol, TAG, or triacylglyceride) is an ester derived from glycerol and three fatty acids. Triglycerides are the main constituents of body fat in humans and other animals, as well as vegetable fat. They are also present in the blood to enable the bidirectional transference of adipose fat and blood glucose from the liver, and are a major component of human skin oils (Wikipedia). De novo biosynthesis of triglycerides is also known as the phosphatidic acid pathway, and it is mainly associated with the liver and adipose tissue. All membrane-localized enzymes are coloured dark green in the image. First, dihydroxyacetone phosphate (or glycerone phosphate) from glycolysis is used by the cytosolic enzyme glycerol-3-phosphate dehydrogenase [NAD(+)] to synthesize sn-glycerol 3-phosphate. Second, the mitochondrial outer membrane enzyme glycerol-3-phosphate acyltransferase esterifies an acyl-group to the sn-1 position of sn-glycerol 3-phosphate to form 1-acyl-sn-glycerol 3-phosphate (lysophosphatidic acid or LPA). The next three steps are localized to the endoplasmic reticulum membrane. The enzyme 1-acyl-sn-glycerol-3-phosphate acyltransferase converts LPA into phosphatidic acid (1,2-diacyl-sn-glycerol 3-phosphate) by esterifying an acyl-group to the sn-2 position of the glycerol backbone. Next, magnesium-dependent phosphatidate phosphatase catalyzes the conversion of phosphatidic acid into diacylglycerol. Last, the enzyme diacylglycerol O-acyltransferase synthesizes triacylglycerol from diacylglycerol and a fatty acyl-CoA.

## Reactions and transport
1. NADH + Dihydroxyacetone phosphate + Hydrogen Ion => NAD + Glycerol 3-phosphate; catalysed by Glycerol-3-phosphate dehydrogenase [NAD(+)], cytoplasmic (GPD1)
2. Anteisoheneicosanoyl-CoA + Glycerol 3-phosphate => Coenzyme A + LPA(a-21:0/0:0); catalysed by Dihydroxyacetone phosphate acyltransferase (GNPAT)
3. Transport: LPA(a-21:0/0:0) [Mitochondrial Outer Membrane] => LPA(a-21:0/0:0) [Endoplasmic Reticulum Membrane]
4. Isotridecanoyl-CoA + LPA(a-21:0/0:0) => Coenzyme A + PA(a-21:0/i-13:0); catalysed by 1-acyl-sn-glycerol-3-phosphate acyltransferase alpha (AGPAT1)
5. Water + PA(a-21:0/i-13:0) => DG(a-21:0/i-13:0/0:0) + Phosphate; catalysed by Lipin 1 (LPIN1)
6. DG(a-21:0/i-13:0/0:0) + Isoheneicosanoyl-CoA => Coenzyme A + TG(a-21:0/i-13:0/i-21:0); catalysed by Diacylglycerol O-acyltransferase 1 (DGAT1)

## Linked pathways
Glycolysis via Dihydroxyacetone phosphate

## Proteins
Glycerol-3-phosphate dehydrogenase [NAD(+)], cytoplasmic (GPD1, Q5EA88); Dihydroxyacetone phosphate acyltransferase (GNPAT, A4IF87); Lipin 1 (LPIN1, E1BPE8); Diacylglycerol O-acyltransferase 1 (DGAT1, Q8MK44); 1-acyl-sn-glycerol-3-phosphate acyltransferase alpha (AGPAT1, Q95JH2)

## Metabolites
Anteisoheneicosanoyl-CoA; Coenzyme A; DG(a-21:0/i-13:0/0:0); Dihydroxyacetone phosphate; Glycerol 3-phosphate; Hydrogen Ion; Isoheneicosanoyl-CoA; Isotridecanoyl-CoA; LPA(a-21:0/0:0); NAD; NADH; PA(a-21:0/i-13:0); Phosphate; TG(a-21:0/i-13:0/i-21:0); Water

Pathway: De Novo Triacylglycerol Biosynthesis TG(a-21:0/i-13:0/i-21:0) (SMP0110608, PW111651)